3-hydroxypropanoate cycle in Streptococcus anginosus C238
Subsystem of Generated by homology with MetaCyc database (JunGeng/Microbiota-D3), a genome-scale metabolic model of Streptococcus anginosus C238. It holds 3 reactions and 4 genes.

- 3-oxopropanoate + NADPH + H+ → 3-hydroxypropanoate + NADP+ in the system. malonic semialdehyde reductase;malonate semialdehyde reductase;3-hydroxypropionate:NADP+ oxidoreductase (EC 1.1.1.298), encoded by WP_003038578.1.
- acetyl-CoA + a [BCCP dimer]-N6-carboxybiotinyl-L-lysine → malonyl-CoA + a [BCCP dimer]-N6-biotinyl-L-lysine in the system. acetyl-CoA carboxyltransferase;acetyl-CoA carboxylase;acetyl-CoA carboxytransferase;acetyl/propionyl-coa carboxylase alpha chain;Biotin carboxylase;acetyl CoA carboxytransferase (EC 2.1.3.15), encoded by WP_003033804.1 or WP_003033814.1.
- ATP + hydrogencarbonate + a [BCCP dimer]-N6-biotinyl-L-lysine → ADP + H+ + phosphate + a [BCCP dimer]-N6-carboxybiotinyl-L-lysine in the system. biotin carboxylase;Biotin carboxylase (EC 6.3.4.14), encoded by WP_020999463.1.